HalomonasmodelV3 (EnuhBlaise/Halomonas-elongata-Genome-Scale-Model): NAD Metabolism
Organism: Halomonas
4 reactions and 2 genes.
The model file names no subsystems; reactions are grouped by the subsystem or pathway that their identifiers have in BiGG, VMH, KEGG or MetaCyc, so a group may be only a fragment of its pathway.

reaction | equation | compartment | EC | gene rule | PMID
Nicotinate-mononucleotide adenylyltransferase | ATP + Deamino-NAD+ + L-Glutamine + H2O -> AMP + L-Glutamate + H+ + NAD+ + Diphosphate | cytosol | 6.3.5.1 | fig_2745_489_peg_2327 | -
Nicotinamide ribonucleotide phosphohydrolase | H2O + NMN -> Phosphate + N Ribosylnicotinamide C11H15N2O5 | cytosol | 3.1.3.5 | fig_2745_489_peg_1309 | -
Nucleotide phosphatase | H+ + Nicotinate + Alpha-D-Ribose 1-phosphate -> Phosphate + Nicotinate D-ribonucleoside | cytosol | 2.4.2.1 | - | -
Nicotinate D-ribonucleotide synthase (ATP) | ATP + Nicotinate D-ribonucleoside -> ADP + H+ + Nicotinate D-ribonucleotide | cytosol | 2.7.1.173 | fig_2745_489_peg_1309 | -

Genes: fig_2745_489_peg_2327, fig_2745_489_peg_1309